One subsystem of EDA (YiannisVasilas/Project), a genome-scale metabolic model of an organism or community that the file does not name: 5 reactions and 4 genes.
The model file names no subsystems; reactions are grouped by the subsystem or pathway that their identifiers have in BiGG, VMH, KEGG or MetaCyc, so a group may be only a fragment of its pathway.

- AMP + H2O -> Adenosine + Orthophosphate in the cytosol. 5-nucleotidase (EC 3.1.3.5), encoded by 73_105 or 111_178 or 68_13 or 113_143.
- dGMP + H2O -> Deoxyguanosine + Orthophosphate in the cytosol. 5-nucleotidase (EC 3.1.3.5, 3.1.3.89), encoded by 73_105 or 111_178 or 68_13 or 113_143.
- dAMP + H2O -> Deoxyadenosine + Orthophosphate in the cytosol. 5-nucleotidase (EC 3.1.3.5, 3.1.3.89), encoded by 73_105 or 111_178 or 68_13 or 113_143.
- 3'-AMP + H2O -> Adenosine + Orthophosphate in the cytosol. stationary phase survival protein SurE (EC 3.1.3.6), no gene assigned.
- CMP + H2O -> Cytidine + Orthophosphate in the cytosol. 5-nucleotidase (EC 3.1.3.5, 3.1.3.91), encoded by 73_105 or 111_178 or 68_13 or 113_143.

Genes: 73_105, 111_178, 68_13, 113_143

Subsystem: Nucleic acid degradation